A KEGG organism pathway
Organism: Erwinia persicina (Prokaryotes > Bacteria > Enterobacteria > Erwinia) (part 5 of 9)
Genes are placed on KEGG's reference pathway by orthology. The organism may not use every step.

Reaction sequence 73 (genes listed for only part of it)
(3) 3-Ketoglutaryl-[acp] methyl ester <=> 3-Hydroxyglutaryl-[acp] methyl ester. 3-Ketoglutaryl-[acp] methyl ester + NADPH + H+ <=> 3-Hydroxyglutaryl-[acp] methyl ester + NADP+ (R10116, EC 1.1.1.100). Catalysed by 3-oxoacyl-[acyl-carrier protein] reductase: CI789_05500, CI789_05875, fabG, CI789_12910, CI789_21465, CI789_22805.
(4) 3-Hydroxyglutaryl-[acp] methyl ester <=> Enoylglutaryl-[acp] methyl ester. 3-Hydroxyglutaryl-[acp] methyl ester <=> Enoylglutaryl-[acp] methyl ester + H2O (R10117, EC 4.2.1.59). Catalysed by 3-hydroxyacyl-[acyl-carrier-protein] dehydratase: fabZ.
(5) Enoylglutaryl-[acp] methyl ester <=> Glutaryl-[acp] methyl ester. Reaction R10118. No gene is listed for this step.
(6) Glutaryl-[acp] methyl ester <=> 3-Ketopimeloyl-[acp] methyl ester. Glutaryl-[acp] methyl ester + Malonyl-[acyl-carrier protein] <=> 3-Ketopimeloyl-[acp] methyl ester + CO2 + Acyl-carrier protein (R10119, EC 2.3.1.179, 2.3.1.41). Catalysed by 3-oxoacyl-[acyl-carrier-protein] synthase I: CI789_03040, CI789_12915; 3-oxoacyl-[acyl-carrier-protein] synthase II: fabF.
(7) 3-Ketopimeloyl-[acp] methyl ester <=> 3-Hydroxypimeloyl-[acp] methyl ester. 3-Ketopimeloyl-[acp] methyl ester + NADPH + H+ <=> 3-Hydroxypimeloyl-[acp] methyl ester + NADP+ (R10120, EC 1.1.1.100). Catalysed by 3-oxoacyl-[acyl-carrier protein] reductase: CI789_05500, CI789_05875, fabG, CI789_12910, CI789_21465, CI789_22805.
(8) 3-Hydroxypimeloyl-[acp] methyl ester <=> Enoylpimeloyl-[acp] methyl ester. 3-Hydroxypimeloyl-[acp] methyl ester <=> Enoylpimeloyl-[acp] methyl ester + H2O (R10121, EC 4.2.1.59). Catalysed by 3-hydroxyacyl-[acyl-carrier-protein] dehydratase: fabZ.
(9) Enoylpimeloyl-[acp] methyl ester <=> Pimeloyl-[acyl-carrier protein] methyl ester. Reaction R10122. No gene is listed for this step.
(10) Pimeloyl-[acyl-carrier protein] methyl ester <=> Pimeloyl-[acyl-carrier protein]. Pimeloyl-[acyl-carrier protein] methyl ester + H2O <=> Pimeloyl-[acyl-carrier protein] + Methanol (R09725, EC 3.1.1.85). Catalysed by pimeloyl-[acyl-carrier protein] methyl ester esterase: bioH (CI789_20155).

Reaction sequence 74 (genes listed for only part of it)
(1) Sulfur-carrier protein <=> Adenylyl-[sulfur-carrier protein]. Reaction R07459. No gene is listed for this step.
(2) Adenylyl-[sulfur-carrier protein] <=> Thiocarboxy-[sulfur-carrier protein]. [Enzyme]-S-sulfanylcysteine + Adenylyl-[sulfur-carrier protein] + Reduced acceptor <=> AMP + Thiocarboxy-[sulfur-carrier protein] + [Enzyme]-cysteine + Acceptor (R07461, EC 2.8.1.4). Catalysed by tRNA uracil 4-sulfurtransferase: CI789_13600.
(3) New starting compound: Glycine <=> Iminoglycine. Glycine + Oxygen <=> Iminoglycine + Hydrogen peroxide (R07463, EC 1.4.3.19). Catalysed by glycine oxidase: CI789_23540.
(4) 1-Deoxy-D-xylulose 5-phosphate + Iminoglycine + Thiocarboxy-[sulfur-carrier protein] <=> 2-[(2R,5Z)-2-Carboxy-4-methylthiazol-5(2H)-ylidene]ethyl phosphate. 1-Deoxy-D-xylulose 5-phosphate + Iminoglycine + Thiocarboxy-[sulfur-carrier protein] <=> 2-[(2R,5Z)-2-Carboxy-4-methylthiazol-5(2H)-ylidene]ethyl phosphate + Sulfur-carrier protein + 2 H2O (R10247, EC 2.8.1.10). Catalysed by thiazole synthase: CI789_23550.
(5) 2-[(2R,5Z)-2-Carboxy-4-methylthiazol-5(2H)-ylidene]ethyl phosphate <=> 2-(2-Carboxy-4-methylthiazol-5-yl)ethyl phosphate. Reaction R09977. No gene is listed for this step.
(6) New starting compound: Aminoimidazole ribotide <=> 4-Amino-2-methyl-5-(phosphooxymethyl)pyrimidine. Aminoimidazole ribotide + S-Adenosyl-L-methionine <=> 4-Amino-2-methyl-5-(phosphooxymethyl)pyrimidine + 5'-Deoxyadenosine + L-Methionine + Formate + CO (R03472, EC 4.1.99.17). Catalysed by phosphomethylpyrimidine synthase: CI789_17300.
(7) 4-Amino-2-methyl-5-(phosphooxymethyl)pyrimidine <=> 4-Amino-5-hydroxymethyl-2-methylpyrimidine diphosphate. Reaction R04509 (thiD), as in step 3 of reaction sequence 56.
(8) 4-Amino-5-hydroxymethyl-2-methylpyrimidine diphosphate + 2-(2-Carboxy-4-methylthiazol-5-yl)ethyl phosphate <=> Thiamin monophosphate. 4-Amino-5-hydroxymethyl-2-methylpyrimidine diphosphate + 2-(2-Carboxy-4-methylthiazol-5-yl)ethyl phosphate <=> Thiamin monophosphate + Diphosphate + CO2 (R10712, EC 2.5.1.3). Catalysed by thiamine-phosphate pyrophosphorylase: CI789_17305.
(9) Thiamin monophosphate <=> Thiamin diphosphate. ATP + Thiamin monophosphate <=> ADP + Thiamin diphosphate (R00617, EC 2.7.4.16). Catalysed by thiamine-monophosphate kinase: CI789_13630.

Reaction sequence 75 (genes listed for only part of it)
(1) Phosphoenolpyruvate + D-Erythrose 4-phosphate <=> 2-Dehydro-3-deoxy-D-arabino-heptonate 7-phosphate. Phosphoenolpyruvate + D-Erythrose 4-phosphate + H2O <=> 2-Dehydro-3-deoxy-D-arabino-heptonate 7-phosphate + Orthophosphate (R01826, EC 2.5.1.54). Catalysed by 3-deoxy-7-phosphoheptulonate synthase: CI789_00950, CI789_09055, CI789_12155.
(2) 2-Dehydro-3-deoxy-D-arabino-heptonate 7-phosphate <=> 3-Dehydroquinate. 2-Dehydro-3-deoxy-D-arabino-heptonate 7-phosphate <=> 3-Dehydroquinate + Orthophosphate (R03083, EC 4.2.3.4). Catalysed by 3-dehydroquinate synthase: CI789_20260.
(3) 3-Dehydroquinate <=> 3-Dehydroshikimate. 3-Dehydroquinate <=> 3-Dehydroshikimate + H2O (R03084, EC 4.2.1.10). Catalysed by 3-dehydroquinate dehydratase II: aroQ (CI789_20780).
(4) 3-Dehydroshikimate <=> Shikimate. Shikimate + NADP+ <=> 3-Dehydroshikimate + NADPH + H+ (R02413, EC 1.1.1.25). Catalysed by shikimate dehydrogenase: CI789_20670.
(5) Shikimate <=> Shikimate 3-phosphate. ATP + Shikimate <=> ADP + Shikimate 3-phosphate (R02412, EC 2.7.1.71). Catalysed by shikimate kinase: CI789_13810, CI789_20255.
(6) Shikimate 3-phosphate <=> 5-O-(1-Carboxyvinyl)-3-phosphoshikimate. Reaction R03460. No gene is listed for this step.
(7) 5-O-(1-Carboxyvinyl)-3-phosphoshikimate <=> Chorismate. 5-O-(1-Carboxyvinyl)-3-phosphoshikimate <=> Chorismate + Orthophosphate (R01714, EC 4.2.3.5). Catalysed by chorismate synthase: CI789_02965.

Reaction sequence 76 (genes listed for only part of it)
(1) AMP <=> IMP. Reaction R00181. No gene is listed for this step.
(2) IMP <=> Inosine. IMP + H2O <=> Inosine + Orthophosphate (R01126, EC 3.1.3.5). Catalysed by 5'-nucleotidase: CI789_12505; 5'/3'-nucleotidase: CI789_00710; 5'-nucleotidase / UDP-sugar diphosphatase: ushA (CI789_13225).
(3) From the substrate of step 1: AMP <=> Adenosine. AMP + H2O <=> Adenosine + Orthophosphate (R00183, EC 3.1.3.5). Catalysed by 5'-nucleotidase: CI789_12505; 5'/3'-nucleotidase: CI789_00710; 5'-nucleotidase / UDP-sugar diphosphatase: ushA.
(4) Adenosine <=> Inosine. Adenosine + H2O <=> Inosine + Ammonia (R01560, EC 3.5.4.4). Catalysed by adenosine deaminase: CI789_08665; purine-nucleoside/S-methyl-5'-thioadenosine phosphorylase / adenosine deaminase: CI789_00995, CI789_15755.
(5) Inosine <=> Hypoxanthine. Inosine + Orthophosphate <=> Hypoxanthine + alpha-D-Ribose 1-phosphate (R01863, EC 2.4.2.1). Catalysed by purine-nucleoside phosphorylase: deoD (CI789_15365); purine-nucleoside/S-methyl-5'-thioadenosine phosphorylase / adenosine deaminase: CI789_00995, CI789_15755; purine/pyrimidine-nucleoside phosphorylase: CI789_13800.
(6) Hypoxanthine <=> Xanthine. Hypoxanthine + NAD+ + H2O <=> Xanthine + NADH + H+ (R01768, EC 1.17.1.4). Catalysed by xanthine dehydrogenase small subunit: xdhA (CI789_07610).
(7) Xanthine <=> Urate. Xanthine + NAD+ + H2O <=> Urate + NADH + H+ (R02103, EC 1.17.1.4). Catalysed by xanthine dehydrogenase small subunit: xdhA.

Reaction sequence 77 (genes listed for only part of it)
(1) Oxaloacetate + Propanoyl-CoA <=> 2-Methylcitrate. Reaction R00931. No gene is listed for this step.
(2) 2-Methylcitrate <=> 2-Methyl-trans-aconitate. Reaction R11263. No gene is listed for this step.
(3) 2-Methyl-trans-aconitate <=> (Z)-But-2-ene-1,2,3-tricarboxylate. Reaction R11264. No gene is listed for this step.
(4) (Z)-But-2-ene-1,2,3-tricarboxylate <=> (2S,3R)-3-Hydroxybutane-1,2,3-tricarboxylate. (2S,3R)-3-Hydroxybutane-1,2,3-tricarboxylate <=> (Z)-But-2-ene-1,2,3-tricarboxylate + H2O (R04425, EC 4.2.1.99). Catalysed by aconitate hydratase 2 / 2-methylisocitrate dehydratase: acnB; aconitate hydratase A / 2-methylisocitrate dehydratase: acnA.
(5) (2S,3R)-3-Hydroxybutane-1,2,3-tricarboxylate <=> Succinate. (2S,3R)-3-Hydroxybutane-1,2,3-tricarboxylate <=> Pyruvate + Succinate (R00409, EC 4.1.3.30). Catalysed by isocitrate/methylisocitrate lyase: CI789_17205.
(6) Succinate <=> Fumarate. Reaction R02164 (CI789_12335, sdhB, CI789_12345, sdhD, CI789_16235, CI789_16240, CI789_16245, CI789_16250), as in step 8 of reaction sequence 4.
(7) Fumarate <=> (S)-Malate. Reaction R01082 (CI789_09705), as in step 9 of reaction sequence 4.
(8) (S)-Malate <=> Oxaloacetate. Reaction R00342 (CI789_20895), as in step 10 of reaction sequence 4. Alternatively: Reaction R00361 (mqo), as in step 10 of reaction sequence 4.

Reaction sequence 78 (genes listed for only part of it)
(1) Xanthine <=> Urate. Reaction R02103 (xdhA), as in step 7 of reaction sequence 76.
(2) Urate <=> 5-Hydroxyisourate. Urate + NADH + H+ + Oxygen <=> 5-Hydroxyisourate + NAD+ + H2O (R09514, EC 1.14.13.113). Catalysed by FAD-dependent urate hydroxylase: CI789_02300, CI789_08305.
(3) 5-Hydroxyisourate <=> 5-Hydroxy-2-oxo-4-ureido-2,5-dihydro-1H-imidazole-5-carboxylate. 5-Hydroxyisourate + H2O <=> 5-Hydroxy-2-oxo-4-ureido-2,5-dihydro-1H-imidazole-5-carboxylate (R06601, EC 3.5.2.17). Catalysed by 5-hydroxyisourate hydrolase: uraH (CI789_17320).
(4) 5-Hydroxy-2-oxo-4-ureido-2,5-dihydro-1H-imidazole-5-carboxylate <=> (S)-Allantoin. 5-Hydroxy-2-oxo-4-ureido-2,5-dihydro-1H-imidazole-5-carboxylate <=> (S)-Allantoin + CO2 (R06604, EC 4.1.1.97). Catalysed by 2-oxo-4-hydroxy-4-carboxy-5-ureidoimidazoline decarboxylase: uraD (CI789_14130).
(5) (S)-Allantoin <=> Allantoate. (S)-Allantoin + H2O <=> Allantoate (R02425, EC 3.5.2.5). Catalysed by allantoinase: CI789_14200.
(6) Allantoate <=> Urea. Reaction R02422. No gene is listed for this step.

Reaction sequence 79 (genes listed for only part of it)
(1) Ascorbate <=> L-Ascorbate 6-phosphate. Protein N(pi)-phospho-L-histidine + Ascorbate <=> Protein histidine + L-Ascorbate 6-phosphate (R07671, EC 2.7.1.194). Catalysed by ascorbate PTS system EIIA or EIIAB component: cmtB (CI789_04515), cmtB (CI789_22125); ascorbate PTS system EIIB component: CI789_04520, CI789_22130; ascorbate PTS system EIIC component: CI789_04525, CI789_22135.
(2) L-Ascorbate 6-phosphate <=> 3-Dehydro-L-gulonate 6-phosphate. Reaction R07677. No gene is listed for this step.
(3) 3-Dehydro-L-gulonate 6-phosphate <=> L-Xylulose 5-phosphate. 3-Dehydro-L-gulonate 6-phosphate + H+ <=> L-Xylulose 5-phosphate + CO2 (R07125, EC 4.1.1.85). Catalysed by 3-dehydro-L-gulonate-6-phosphate decarboxylase: sgbH (CI789_16660).
(4) L-Xylulose 5-phosphate <=> L-Ribulose 5-phosphate. L-Ribulose 5-phosphate <=> L-Xylulose 5-phosphate (R03244, EC 5.1.3.22). Catalysed by L-ribulose-5-phosphate 3-epimerase: CI789_16665.
(5) L-Ribulose 5-phosphate <=> D-Xylulose 5-phosphate (R05850, EC 5.1.3.4). Catalysed by L-ribulose-5-phosphate 4-epimerase: araD (CI789_07410), araD (CI789_16670).

Reaction sequence 80
(1) GMP <=> Guanosine. GMP + H2O <=> Guanosine + Orthophosphate (R01227, EC 3.1.3.5). Catalysed by 5'-nucleotidase: CI789_12505; 5'/3'-nucleotidase: CI789_00710; 5'-nucleotidase / UDP-sugar diphosphatase: ushA.
(2) Guanosine <=> Guanine. Guanosine + Orthophosphate <=> Guanine + alpha-D-Ribose 1-phosphate (R02147, EC 2.4.2.1). Catalysed by purine-nucleoside phosphorylase: deoD; purine-nucleoside/S-methyl-5'-thioadenosine phosphorylase / adenosine deaminase: CI789_00995, CI789_15755; purine/pyrimidine-nucleoside phosphorylase: CI789_13800.
(3) Guanine <=> Xanthine. Guanine + H2O <=> Xanthine + Ammonia (R01676, EC 3.5.4.3). Catalysed by guanine deaminase: guaD (CI789_07605).
(4) Xanthine <=> Urate. Reaction R02103 (xdhA), as in step 7 of reaction sequence 76.

Reaction sequence 81 (genes listed for only part of it)
(1) L-Glutamate <=> 4-Aminobutanoate. Reaction R00261. No gene is listed for this step.
(2) 4-Aminobutanoate <=> Succinate semialdehyde. 4-Aminobutanoate + 2-Oxoglutarate <=> Succinate semialdehyde + L-Glutamate (R01648, EC 2.6.1.19). Catalysed by 4-aminobutyrate aminotransferase: CI789_03250; 4-aminobutyrate aminotransferase / (S)-3-amino-2-methylpropionate transaminase / 5-aminovalerate transaminase: gabT (CI789_04870), CI789_09965.
(3) Succinate semialdehyde <=> Succinate. Succinate semialdehyde + NAD+ + H2O <=> Succinate + NADH + H+ (R00713, EC 1.2.1.16, 1.2.1.24). Catalysed by succinate-semialdehyde dehydrogenase / glutarate-semialdehyde dehydrogenase: gabD (CI789_04810), CI789_10795, gabD (CI789_20865); succinate-semialdehyde dehydrogenase: CI789_23830. Alternatively: Succinate semialdehyde + NADP+ + H2O <=> Succinate + NADPH + H+ (R00714, EC 1.2.1.16, 1.2.1.79). Catalysed by succinate-semialdehyde dehydrogenase / glutarate-semialdehyde dehydrogenase: gabD, CI789_10795; succinate-semialdehyde dehydrogenase: CI789_23830.

Reaction sequence 82 (genes listed for only part of it)
(1) Putrescine <=> gamma-L-Glutamylputrescine. ATP + L-Glutamate + Putrescine <=> ADP + Orthophosphate + gamma-L-Glutamylputrescine (R07414, EC 6.3.1.11). Catalysed by gamma-glutamylputrescine synthase: CI789_04205.
(2) gamma-L-Glutamylputrescine <=> gamma-Glutamyl-gamma-aminobutyraldehyde. gamma-L-Glutamylputrescine + H2O + Oxygen <=> gamma-Glutamyl-gamma-aminobutyraldehyde + Ammonia + Hydrogen peroxide (R07415, EC 1.4.3.-). Catalysed by gamma-glutamylputrescine oxidase: CI789_04190, CI789_23915.
(3) gamma-Glutamyl-gamma-aminobutyraldehyde <=> 4-(L-gamma-Glutamylamino)butanoate. Reaction R07417 or R07418. No gene is listed for this step.
(4) 4-(L-gamma-Glutamylamino)butanoate <=> 4-Aminobutanoate. 4-(L-gamma-Glutamylamino)butanoate + H2O <=> 4-Aminobutanoate + L-Glutamate (R07419, EC 3.5.1.94). Catalysed by gamma-glutamyl-gamma-aminobutyrate hydrolase: CI789_04200.

Reaction sequence 83 (genes listed for only part of it)
(1) Tetrahydrofolate <=> 5,10-Methylenetetrahydrofolate. 5,10-Methylenetetrahydrofolate + Glycine + H2O <=> Tetrahydrofolate + L-Serine (R00945, EC 2.1.2.1). Catalysed by glycine hydroxymethyltransferase: CI789_01405, CI789_05465.
(2) 5,10-Methylenetetrahydrofolate <=> 5,10-Methenyltetrahydrofolate. 5,10-Methylenetetrahydrofolate + NADP+ <=> 5,10-Methenyltetrahydrofolate + NADPH (R01220, EC 1.5.1.5). Catalysed by methylenetetrahydrofolate dehydrogenase (NADP+) / methenyltetrahydrofolate cyclohydrolase: CI789_13100.
(3) 5,10-Methenyltetrahydrofolate <=> 10-Formyltetrahydrofolate. 5,10-Methenyltetrahydrofolate + H2O <=> 10-Formyltetrahydrofolate + H+ (R01655, EC 3.5.4.9). Catalysed by methylenetetrahydrofolate dehydrogenase (NADP+) / methenyltetrahydrofolate cyclohydrolase: CI789_13100.
(4) 10-Formyltetrahydrofolate <=> Tetrahydrofolate. Reaction R00943. No gene is listed for this step.

Reaction sequence 84 (genes listed for only part of it)
(1) Pyruvate <=> (R)-2-Methylmalate. Reaction R07399. No gene is listed for this step.
(2) (R)-2-Methylmalate <=> 2-Methylmaleate. (R)-2-Methylmalate <=> 2-Methylmaleate + H2O (R03896, EC 4.2.1.35). Catalysed by 3-isopropylmalate/(R)-2-methylmalate dehydratase large subunit: leuC, CI789_16590; 3-isopropylmalate/(R)-2-methylmalate dehydratase small subunit: leuD.
(3) 2-Methylmaleate <=> D-erythro-3-Methylmalate. 2-Methylmaleate + H2O <=> D-erythro-3-Methylmalate (R03898, EC 4.2.1.35). Catalysed by 3-isopropylmalate/(R)-2-methylmalate dehydratase large subunit: leuC, CI789_16590; 3-isopropylmalate/(R)-2-methylmalate dehydratase small subunit: leuD.
(4) D-erythro-3-Methylmalate <=> 2-Oxobutanoate. 2-Oxobutanoate + CO2 + NADH + H+ <=> D-erythro-3-Methylmalate + NAD+ (R00994, EC 1.1.1.85). Catalysed by 3-isopropylmalate dehydrogenase: leuB.

Reaction sequence 85 (genes listed for only part of it)
(1) D-Galactose <=> alpha-D-Galactose (R10619, EC 5.1.3.3). Catalysed by aldose 1-epimerase: galM (CI789_12145).
(2) alpha-D-Galactose <=> alpha-D-Galactose 1-phosphate. ATP + alpha-D-Galactose <=> ADP + alpha-D-Galactose 1-phosphate (R01092, EC 2.7.1.6). Catalysed by galactokinase: CI789_12140.
(3) alpha-D-Galactose 1-phosphate + UDP-glucose <=> UDP-alpha-D-galactose + D-Glucose 1-phosphate. Reaction R00955. No gene is listed for this step.
(4) UDP-alpha-D-galactose <=> UDP-glucose. UDP-glucose <=> UDP-alpha-D-galactose (R00291, EC 5.1.3.2). Catalysed by UDP-glucose 4-epimerase: galE (CI789_04060).

Reaction sequence 86
(1) Nitrate <=> Nitrite. Nitrite + Acceptor + H2O <=> Nitrate + Reduced acceptor (R00798, EC 1.7.99.-). Catalysed by nitrate reductase / nitrite oxidoreductase, alpha subunit: CI789_00740; nitrate reductase / nitrite oxidoreductase, beta subunit: narH (CI789_00745); nitrate reductase gamma subunit: narI (CI789_00755).
(2) Nitrite <=> Ammonia. Ammonia + 3 NAD+ + 2 H2O <=> Nitrite + 3 NADH + 3 H+ (R00787, EC 1.7.1.4). Catalysed by nitrite reductase [NAD(P)H]: nirD (CI789_09330). Alternatively: Ammonia + 3 NADP+ + 2 H2O <=> Nitrite + 3 NADPH + 3 H+ (R00789, EC 1.7.1.4). Catalysed by nitrite reductase [NAD(P)H]: nirD.

Reaction sequence 87 (genes listed for only part of it)
(1) Catechol <=> cis,cis-Muconate. Reaction R00817. No gene is listed for this step.
(2) cis,cis-Muconate <=> (S)-5-Oxo-2,5-dihydrofuran-2-acetate (R06989, EC 5.5.1.1). Catalysed by muconate cycloisomerase: CI789_06200.
(3) (S)-5-Oxo-2,5-dihydrofuran-2-acetate <=> 2-Oxo-2,3-dihydrofuran-5-acetate (R06990, EC 5.3.3.4). Catalysed by muconolactone D-isomerase: catC (CI789_06205).
(4) 2-Oxo-2,3-dihydrofuran-5-acetate <=> 3-Oxoadipate. 2-Oxo-2,3-dihydrofuran-5-acetate + H2O <=> 3-Oxoadipate (R02991, EC 3.1.1.24). Catalysed by 3-oxoadipate enol-lactonase: pcaD (CI789_06175).

Reaction sequence 88 (genes listed for only part of it)
(1) L-Methionine <=> S-Adenosyl-L-methionine. Reaction R00177 (metK), as in step 1 of reaction sequence 6.
(2) S-Adenosyl-L-methionine <=> S-Adenosyl-L-homocysteine. Reaction R10404. No gene is listed for this step.
(3) S-Adenosyl-L-homocysteine <=> S-Ribosyl-L-homocysteine. S-Adenosyl-L-homocysteine + H2O <=> S-Ribosyl-L-homocysteine + Adenine (R00194, EC 3.2.2.9). Catalysed by adenosylhomocysteine nucleosidase: mtnN.
(4) S-Ribosyl-L-homocysteine <=> L-Homocysteine. S-Ribosyl-L-homocysteine <=> (S)-4,5-Dihydroxypentane-2,3-dione + L-Homocysteine (R01291, EC 4.4.1.21). Catalysed by S-ribosylhomocysteine lyase: CI789_00875.
(5) L-Homocysteine <=> L-Cystathionine. Reaction R10305. No gene is listed for this step.
(6) L-Cystathionine <=> L-Cysteine. Reaction R01001. No gene is listed for this step.

Reaction sequence 89 (genes listed for only part of it)
(1) Sedoheptulose 7-phosphate <=> D-glycero-alpha-D-manno-Heptose 7-phosphate (R09769, EC 5.3.1.28). Catalysed by D-sedoheptulose 7-phosphate isomerase: CI789_14075.
(2) D-glycero-alpha-D-manno-Heptose 7-phosphate <=> D-glycero-alpha-D-manno-Heptose 1,7-bisphosphate. Reaction R09770. No gene is listed for this step.
(3) D-glycero-alpha-D-manno-Heptose 1,7-bisphosphate <=> D-glycero-alpha-D-manno-Heptose 1-phosphate. D-glycero-alpha-D-manno-Heptose 1,7-bisphosphate + H2O <=> D-glycero-alpha-D-manno-Heptose 1-phosphate + Orthophosphate (R09771, EC 3.1.3.83). Catalysed by D-glycero-D-manno-heptose 1,7-bisphosphate phosphatase: CI789_14290.
(4) D-glycero-alpha-D-manno-Heptose 1-phosphate <=> GDP-D-glycero-alpha-D-manno-heptose. Reaction R09772. No gene is listed for this step.

Further reactions
- 3-Hydroxypropionyl-CoA <=> Propenoyl-CoA. 3-Hydroxypropionyl-CoA <=> Propenoyl-CoA + H2O (R03045, EC 4.2.1.17). Catalysed by 3-hydroxyacyl-CoA dehydrogenase / enoyl-CoA hydratase / 3-hydroxybutyryl-CoA epimerase: fadJ; 3-hydroxyacyl-CoA dehydrogenase / enoyl-CoA hydratase / 3-hydroxybutyryl-CoA epimerase / enoyl-CoA isomerase: CI789_17465.
- Propenoyl-CoA <=> Propanoyl-CoA. Propanoyl-CoA + NADP+ <=> Propenoyl-CoA + NADPH + H+ (R00919, EC 1.3.1.-). Catalysed by acrylyl-CoA reductase (NADPH): CI789_20795.
- 2-Hydroxymuconate <=> gamma-Oxalocrotonate (R03966, EC 5.3.2.6). Catalysed by 4-oxalocrotonate tautomerase: CI789_18360.
- Acetaldehyde <=> Acetyl-CoA. Acetaldehyde + CoA + NAD+ <=> Acetyl-CoA + NADH + H+ (R00228, EC 1.2.1.10). Catalysed by acetaldehyde dehydrogenase / alcohol dehydrogenase: CI789_07175.
- 2-Hydroxy-5-methyl-cis,cis-muconate <=> 2-Oxo-5-methyl-cis-muconate (R05389, EC 5.3.2.6). Catalysed by 4-oxalocrotonate tautomerase: CI789_18360.
- 3-Oxo-OPC8-CoA <=> OPC6-CoA. OPC6-CoA + Acetyl-CoA <=> CoA + 3-Oxo-OPC8-CoA (R07891, EC 2.3.1.16). Catalysed by acetyl-CoA acyltransferase: CI789_02940, fadA.
- 3-Oxo-OPC6-CoA <=> OPC4-CoA. OPC4-CoA + Acetyl-CoA <=> CoA + 3-Oxo-OPC6-CoA (R07895, EC 2.3.1.16). Catalysed by acetyl-CoA acyltransferase: CI789_02940, fadA.
- 3-Oxo-OPC4-CoA <=> (+)-7-Isojasmonic acid CoA. (+)-7-Isojasmonic acid CoA + Acetyl-CoA <=> CoA + 3-Oxo-OPC4-CoA (R07899, EC 2.3.1.16). Catalysed by acetyl-CoA acyltransferase: CI789_02940, fadA.
- 2-Oxoglutarate <=> L-Glutamate. L-Glutamate + NADP+ + H2O <=> 2-Oxoglutarate + Ammonia + NADPH + H+ (R00248, EC 1.4.1.13, 1.4.1.3, 1.4.1.4). Catalysed by glutamate dehydrogenase (NAD(P)+): CI789_08285; glutamate dehydrogenase (NADP+): CI789_16855; glutamate synthase (NADPH) large chain: CI789_20945.
- D-Erythrose 4-phosphate + Glycerone phosphate <=> Sedoheptulose 1,7-bisphosphate. Sedoheptulose 1,7-bisphosphate <=> Glycerone phosphate + D-Erythrose 4-phosphate (R01829, EC 4.1.2.13). Catalysed by fructose-bisphosphate aldolase, class II: CI789_00060, CI789_21800, CI789_21805; fructose-bisphosphate aldolase, class I: CI789_03875.
- trans-Anhydromevalonate 5-phosphate <=> Isopentenyl phosphate. trans-Anhydromevalonate 5-phosphate <=> Isopentenyl phosphate + CO2 (R12895, EC 4.1.1.126). Catalysed by flavin prenyltransferase: CI789_03210.
- 5-Aminopentanoate <=> 5-Oxopentanoate. 5-Aminopentanoate + 2-Oxoglutarate <=> 5-Oxopentanoate + L-Glutamate (R02274, EC 2.6.1.48). Catalysed by 4-aminobutyrate aminotransferase / (S)-3-amino-2-methylpropionate transaminase / 5-aminovalerate transaminase: gabT, CI789_09965.
- 5-Oxopentanoate <=> Glutarate. 5-Oxopentanoate + NAD+ + H2O <=> Glutarate + NADH + H+ (R02401, EC 1.2.1.20). Catalysed by succinate-semialdehyde dehydrogenase / glutarate-semialdehyde dehydrogenase: gabD, CI789_10795.
- L-2-Aminoadipate <=> 2-Oxoadipate. L-2-Aminoadipate + 2-Oxoglutarate <=> 2-Oxoadipate + L-Glutamate (R01939, EC 2.6.1.39). Catalysed by 2-aminoadipate transaminase: CI789_08150.
- 2-Oxoadipate <=> (R)-2-Hydroxyglutarate. 2-Oxoadipate + Oxygen <=> (R)-2-Hydroxyglutarate + CO2 (R13011, EC 1.13.11.93). Catalysed by 2-oxoadipate dioxygenase/decarboxylase: CI789_16540.
- (R)-2-Hydroxyglutarate <=> 2-Oxoglutarate (R13036, EC 1.1.-.-). Catalysed by (R)-2-hydroxyglutarate dehydrogenase: CI789_09030.
- Hydroxypyruvate <=> D-Glycerate. D-Glycerate + NAD+ <=> Hydroxypyruvate + NADH + H+ (R01388, EC 1.1.1.81). Catalysed by glyoxylate/hydroxypyruvate/2-ketogluconate reductase: CI789_18900; glyoxylate/hydroxypyruvate reductase: CI789_04860, CI789_06270.
- D-Glycerate <=> 2-Phospho-D-glycerate. D-Glycerate + ATP <=> 2-Phospho-D-glycerate + ADP (R08572, EC 2.7.1.165). Catalysed by glycerate 2-kinase: CI789_04540.
- 2-Phosphoglycolate <=> Glycolate. 2-Phosphoglycolate + H2O <=> Glycolate + Orthophosphate (R01334, EC 3.1.3.18). Catalysed by phosphoglycolate phosphatase: CI789_20280.
- Glyoxylate + L-Glutamate <=> 2-Oxoglutarate + Glycine. Glycine + 2-Oxoglutarate <=> Glyoxylate + L-Glutamate (R00372, EC 2.6.1.-). Catalysed by 2-aminoadipate transaminase: CI789_08150.
- Glyoxylate <=> Glycine. L-Alanine + Glyoxylate <=> Pyruvate + Glycine (R00369, EC 2.6.1.-). Catalysed by 2-aminoadipate transaminase: CI789_08150.
- Hydroxypyruvate <=> D-Glycerate. D-Glycerate + NADP+ <=> Hydroxypyruvate + NADPH + H+ (R01392, EC 1.1.1.79, 1.1.1.81). Catalysed by glyoxylate/hydroxypyruvate/2-ketogluconate reductase: CI789_18900; glyoxylate/hydroxypyruvate reductase: CI789_04860, CI789_06270.
- Uridine <=> alpha-D-Ribose 1-phosphate. Uridine + Orthophosphate <=> Uracil + alpha-D-Ribose 1-phosphate (R01876, EC 2.4.2.2, 2.4.2.3). Catalysed by uridine phosphorylase: CI789_17530; purine/pyrimidine-nucleoside phosphorylase: CI789_13800.
- D-Xylulose <=> D-Xylulose 5-phosphate. ATP + D-Xylulose <=> ADP + D-Xylulose 5-phosphate (R01639, EC 2.7.1.17). Catalysed by xylulokinase: xylB (CI789_05905), xylB (CI789_22775).
- Cob(II)yrinate a,c diamide <=> Adenosyl cobyrinate a,c diamide. 2 ATP + 2 Cob(II)yrinate a,c diamide + [Reduced NADPH---hemoprotein reductase] <=> 2 Triphosphate + 2 Adenosyl cobyrinate a,c diamide + [Oxidized NADPH---hemoprotein reductase] (R12184, EC 2.5.1.17). Catalysed by cob(I)alamin adenosyltransferase: cobO (CI789_07315).
- 4-Methylbenzyl alcohol <=> p-Tolualdehyde. 4-Methylbenzyl alcohol + NAD+ <=> p-Tolualdehyde + NADH + H+ (R05282, EC 1.1.1.90). Catalysed by aryl-alcohol dehydrogenase: CI789_18745.
- 2-Methylbenzyl alcohol <=> 2-Methylbenzaldehyde. 2-Methylbenzyl alcohol + NAD+ <=> 2-Methylbenzaldehyde + NADH + H+ (R05348, EC 1.1.1.90). Catalysed by aryl-alcohol dehydrogenase: CI789_18745.
- 3-Methylbenzyl alcohol <=> 3-Methylbenzaldehyde. 3-Methylbenzyl alcohol + NAD+ <=> 3-Methylbenzaldehyde + NADH + H+ (R05347, EC 1.1.1.90). Catalysed by aryl-alcohol dehydrogenase: CI789_18745.
- 5-Carboxy-2-pentenoyl-CoA <=> (3S)-3-Hydroxyadipyl-CoA. 5-Carboxy-2-pentenoyl-CoA + H2O <=> (3S)-3-Hydroxyadipyl-CoA (R06942, EC 4.2.1.17). Catalysed by 3-hydroxyacyl-CoA dehydrogenase / enoyl-CoA hydratase / 3-hydroxybutyryl-CoA epimerase: fadJ; 3-hydroxyacyl-CoA dehydrogenase / enoyl-CoA hydratase / 3-hydroxybutyryl-CoA epimerase / enoyl-CoA isomerase: CI789_17465.
- (3S)-3-Hydroxyadipyl-CoA <=> 3-Oxoadipyl-CoA. (3S)-3-Hydroxyadipyl-CoA + NAD+ <=> 3-Oxoadipyl-CoA + NADH + H+ (R06941, EC 1.1.1.35). Catalysed by 3-hydroxyacyl-CoA dehydrogenase / enoyl-CoA hydratase / 3-hydroxybutyryl-CoA epimerase: fadJ; 3-hydroxyacyl-CoA dehydrogenase / enoyl-CoA hydratase / 3-hydroxybutyryl-CoA epimerase / enoyl-CoA isomerase: CI789_17465.
- 3-Oxoadipyl-CoA <=> Succinyl-CoA. Succinyl-CoA + Acetyl-CoA <=> CoA + 3-Oxoadipyl-CoA (R00829, EC 2.3.1.16). Catalysed by acetyl-CoA acyltransferase: CI789_02940, fadA.
- Coproporphyrin III <=> Fe-coproporphyrin III. Fe-coproporphyrin III + 2 H+ <=> Coproporphyrin III + Fe2+ (R11329, EC 4.99.1.9). Catalysed by protoporphyrin/coproporphyrin ferrochelatase: CI789_13245.
- L-Leucine <=> 4-Methyl-2-oxopentanoate. L-Leucine + 2-Oxoglutarate <=> 4-Methyl-2-oxopentanoate + L-Glutamate (R01090, EC 2.6.1.42). Catalysed by branched-chain amino acid aminotransferase: CI789_17815.
- Oxaloacetate <=> L-Aspartate. L-Aspartate + 2-Oxoglutarate <=> Oxaloacetate + L-Glutamate (R00355, EC 2.6.1.1). Catalysed by aspartate aminotransferase: CI789_05450; aspartate aminotransferase: CI789_11035.
- Pyruvate <=> L-Alanine. L-Alanine + 2-Oxoglutarate <=> Pyruvate + L-Glutamate (R00258, EC 2.6.1.2). Catalysed by alanine-synthesizing transaminase: CI789_03285.
- N-Acetyl-L-citrulline <=> L-Citrulline. N-Acetyl-L-citrulline + H2O <=> Acetate + L-Citrulline (R09107, EC 3.5.1.16). Catalysed by acetylornithine deacetylase: CI789_17935.
- Anthraniloyl-CoA <=> 2-Methylquinolin-4-ol. Anthraniloyl-CoA + 2 Malonyl-CoA <=> 2-Methylquinolin-4-ol + 3 CO2 + 3 CoA (R12049, EC 2.3.1.-). Catalysed by acyl carrier protein: CI789_09595, CI789_10325, CI789_12925.
- Indoleglycerol phosphate <=> Indole. Indoleglycerol phosphate <=> Indole + D-Glyceraldehyde 3-phosphate (R02340, EC 4.2.1.20). Catalysed by tryptophan synthase alpha chain: CI789_07265; tryptophan synthase beta chain: trpB.
- Acetate <=> Acetyl-CoA. ATP + Acetate + CoA <=> AMP + Diphosphate + Acetyl-CoA (R00235, EC 6.2.1.1). Catalysed by acetyl-CoA synthetase: acs (CI789_16730).
- D-Glucose 1-phosphate <=> UDP-glucose. UTP + D-Glucose 1-phosphate <=> Diphosphate + UDP-glucose (R00289, EC 2.7.7.9). Catalysed by UTP--glucose-1-phosphate uridylyltransferase: CI789_04055, galU (CI789_07150).
- L-Gulonate <=> L-Gulono-1,4-lactone. L-Gulono-1,4-lactone + H2O <=> L-Gulonate (R02933, EC 3.1.1.17). Catalysed by gluconolactonase: CI789_16635.
- 5,10-Methylenetetrahydrofolate <=> 5-Methyltetrahydrofolate. 5-Methyltetrahydrofolate + NAD+ <=> 5,10-Methylenetetrahydrofolate + NADH + H+ (R07168, EC 1.5.1.54). Catalysed by methylenetetrahydrofolate reductase (NADH): metF (CI789_17945).
- L-4-Hydroxyphenylglycine + L-Arginine + L-Serine <=> Nocardicin G. 5 ATP + 3 L-4-Hydroxyphenylglycine + L-Arginine + L-Serine + H2O <=> 5 AMP + 5 Diphosphate + Nocardicin G + L-4-Hydroxyphenylglycyl-L-arginine (R10880). Catalysed by MbtH protein: CI789_04435.
- 2-Dehydro-3-deoxy-D-galactonate <=> 2-Dehydro-3-deoxy-6-phospho-D-galactonate. ATP + 2-Dehydro-3-deoxy-D-galactonate <=> ADP + 2-Dehydro-3-deoxy-6-phospho-D-galactonate (R03387, EC 2.7.1.58). Catalysed by 2-dehydro-3-deoxygalactonokinase: CI789_02270.
- L-Lysine <=> Cadaverine. L-Lysine <=> Cadaverine + CO2 (R00462, EC 4.1.1.18). Catalysed by lysine decarboxylase: CI789_14375.
- Phosphoenolpyruvate <=> 3-Phosphonopyruvate (R00661, EC 5.4.2.9). Catalysed by phosphoenolpyruvate phosphomutase: aepX (CI789_05510).
- 3-Phosphonopyruvate <=> Phosphonoacetaldehyde. 3-Phosphonopyruvate <=> Phosphonoacetaldehyde + CO2 (R04053, EC 4.1.1.82). Catalysed by phosphonopyruvate decarboxylase: aepY (CI789_05495).
- Thiamin monophosphate <=> Thiamine. Thiamin monophosphate + H2O <=> Thiamine + Orthophosphate (R02135, EC 3.1.3.1, 3.1.3.100). Catalysed by alkaline phosphatase: CI789_06255; ribosome biogenesis GTPase / thiamine phosphate phosphatase: CI789_16215.
- 2-trans,6-trans-Farnesal <=> Farnesoic acid. 2-trans,6-trans-Farnesal + NAD+ + H2O <=> Farnesoic acid + NADH + H+ (R08146, EC 1.2.1.3). Catalysed by aldehyde dehydrogenase (NAD+): CI789_04815, CI789_18740.

This pathway is Metabolic pathways - Erwinia persicina.
KEGG pathway epe01100
